Organism: Pseudomonas aeruginosa
Category: Metabolite Pathway / Metabolic
Propagated by homology from SMP0001357

Description
Phospholipids are membrane components in P. aeruginosa. All phospholipids contain sn-glycerol-3-phosphate esterified with fatty acids at the sn-1 and sn-2 positions. The reaction starts from a glycerone phosphate (dihydroxyacetone phosphate) produced in glycolysis. The glycerone phosphate is transformed into an sn-glycerol 3-phosphate (glycerol 3 phosphate) by NADPH-driven glycerol-3-phosphate dehydrogenase. sn-Glycerol 3-phosphate is transformed to a 1-acyl-sn-glycerol 3-phosphate (lysophosphatidic acid). This can be achieved by an sn-glycerol-3-phosphate acyltransferase that interacts either with a long-chain acyl-CoA or with an acyl-[acp]. The 1-acyl-sn-glycerol 3-phosphate is transformed into a 1,2-diacyl-sn-glycerol 3-phosphate (phosphatidic acid) through a 1-acylglycerol-3-phosphate O-acyltransferase. This compound is then converted into a CPD-diacylglycerol through a CTP phosphatidate cytididyltransferase. CPD-diacylglycerol can be transformed either into an L-1-phosphatidylserine or an L-1-phosphatidylglycerol-phosphate through a phosphatidylserine synthase or a phosphatidylglycerophosphate synthase, respectively. The L-1-phosphatidylserine transforms into L-1-phosphatidylethanolamine through a phosphatidylserine decarboxylase. On the other hand, L-1-phosphatidylglycerol-phosphate gets transformed into an L-1-phosphatidyl-glycerol through a phosphatidylglycerophosphatase. These 2 products combine to produce a cardiolipin and an ethanolamine. The L-1 phosphatidyl-glycerol can also interact with cardiolipin synthase resulting in a glycerol and a cardiolipin.

Steps
1. Dihydroxyacetone phosphate + Hydrogen Ion + NADPH => NADP + Glycerol 3-phosphate; enzyme: glycerol-3-phosphate dehydrogenase (aerobic); EC 1.1.1.94
2. CDP-DG(19:0cycw7/16:1(9Z)) + Glycerol 3-phosphate => Cytidine monophosphate + Hydrogen Ion + PGP(19:0cycw7/16:1(9Z)); EC 2.7.8.5
3. Water + PGP(19:0cycw7/16:1(9Z)) => PG(19:0cycw7/16:1(9Z)) + Phosphate; enzyme: phosphatidylglycerophosphatase
4. PG(19:0cycw7/16:0) + PG(19:0cycw7/16:1(9Z)) => Glycerol + CL(19:0cycw7/16:0/19:0cycw7/16:1(9Z)); enzyme: cardiolipin synthase (clsA); EC 2.7.8.-
5. acyl-[acp] + Glycerol 3-phosphate => a holo-[acyl-carrier protein] + LPA(19:0cycw7/0:0); enzyme: Glycerol-3-phosphate acyltransferase (plsB); EC 2.3.1.15
6. LPA(19:0cycw7/0:0) + Palmityl-CoA => Coenzyme A + PA(19:0cycw7/16:0)
7. PA(19:0cycw7/16:0) + Cytidine triphosphate + Hydrogen Ion => CDP-DG(19:0cycw7/16:0) + Pyrophosphate
8. CDP-DG(19:0cycw7/16:0) + L-Serine => Cytidine monophosphate + Hydrogen Ion + PS(19:0cycw7/16:0)
9. Hydrogen Ion + PS(19:0cycw7/16:0) => PE(19:0cycw7/16:0) + Carbon dioxide; enzyme: Phosphatidylserine decarboxylase proenzyme (psd)
10. PE(19:0cycw7/16:0) + PG(19:0cycw7/16:1(9Z)) => Ethanolamine + CL(19:0cycw7/16:0/19:0cycw7/16:1(9Z))
11. LPA(19:0cycw7/0:0) + acyl-[acp] => PA(19:0cycw7/16:0) + a holo-[acyl-carrier protein]; EC 2.3.1.51
12. 11,12-Methyleneoctadecanoyl-CoA + Glycerol 3-phosphate => Coenzyme A + LPA(19:0cycw7/0:0); enzyme: Glycerol-3-phosphate acyltransferase (plsB)

Linked pathways
Glycolysis and Pyruvate Dehydrogenase (SMP0000807) via Dihydroxyacetone phosphate

Proteins
Cardiolipin synthase A (clsA, B7V5T6); acyl-[acp]; Phosphatidylserine decarboxylase proenzyme (psd, A6VD70); Glycerol-3-phosphate acyltransferase (plsB, B7V2U0)

Metabolites
11,12-Methyleneoctadecanoyl-CoA; CDP-DG(19:0cycw7/16:0); CDP-DG(19:0cycw7/16:1(9Z)); CL(19:0cycw7/16:0/19:0cycw7/16:1(9Z)); Carbon dioxide; Coenzyme A; Cytidine monophosphate; Cytidine triphosphate; Dihydroxyacetone phosphate; Ethanolamine; Glycerol; Glycerol 3-phosphate; Hydrogen Ion; L-Serine; LPA(19:0cycw7/0:0); NADP; NADPH; PA(19:0cycw7/16:0); PE(19:0cycw7/16:0); PG(19:0cycw7/16:0); PG(19:0cycw7/16:1(9Z)); PGP(19:0cycw7/16:1(9Z)); PS(19:0cycw7/16:0); Palmityl-CoA; Phosphate; Pyrophosphate; Water; a holo-[acyl-carrier protein]

References
PMID 17038190, PMID 28767643, PMID 8654980, PMID 10984043, PMID 19047519

Pathway: Phospholipid Biosynthesis CL(19:0cycw7/16:0/19:0cycw7/16:1(9Z)) (SMP0121668, PW122976)